Lactobacillus plantarum strain CLP0611 (Tjmoutinho/Lactobacillus): Lysine biosynthesis
Organism: Lactiplantibacillus plantarum
7 reactions and 4 genes.
The model file names no subsystems; reactions are grouped by the subsystem or pathway that their identifiers have in BiGG, VMH, KEGG or MetaCyc, so a group may be only a fragment of its pathway.

1. N6-Acetyl-LL-2,6-diaminoheptanedioate amidohydrolase (rxn01972_c), EC 3.5.1.47
   H2O + N-acetyl-LL-2,6-diaminopimelate <-> Acetate + LL-2,6-Diaminopimelate  (cytosol)
   Genes: 1590_._386_._peg_._1931

2. LL-2,6-Diaminoheptanedioate 2-epimerase (rxn01974_c), EC 5.1.1.7
   LL-2,6-Diaminopimelate <-> meso-2,6-Diaminopimelate  (cytosol)
   Genes: 1590_._386_._peg_._1857

3. meso-2,6-diaminoheptanedioate carboxy-lyase (L-lysine-forming) (rxn00313_c), EC 4.1.1.20
   H+ + meso-2,6-Diaminopimelate <-> CO2 + L-Lysine  (cytosol)
   Genes: 1590_._386_._peg_._1392

4. UDP-N-acetylmuramoyl-L-alanyl-D-glutamate:(L)-meso-2,6-diaminoheptanedioate gamma-ligase (ADP-forming) (rxn02011_c), EC 6.3.2.13
   ATP + meso-2,6-Diaminopimelate + UDP-N-acetylmuramoyl-L-alanyl-D-glutamate -> ADP + Phosphate + H+ + UDP-N-acetylmuramoyl-L-alanyl-D-gamma-glutamyl-meso-2-6-diaminopimelate  (cytosol)

5. UDP-N-acetylmuramoyl-L-alanyl-D-glutamyl-meso-2,6-diaminoheptanedioate:D-alanyl-D-alanine ligase(ADP-forming) (rxn03164_c), EC 6.3.2.10, 6.3.2.15
   ATP + Ala-Ala + UDP-N-acetylmuramoyl-L-alanyl-D-gamma-glutamyl-meso-2-6-diaminopimelate -> ADP + Phosphate + H+ + UDP-N-acetylmuramoyl-L-alanyl-D-glutamyl-6-carboxy-L-lysyl-D-alanyl- D-alanine  (cytosol)

6. rxn03012 (rxn03012_c), EC 3.5.99.-
   L-2-Amino-6-oxopimelate -> H2O + H+ + tetrahydrodipicolinate  (cytosol)

7. Acetyl-CoA:L-2,3,4,5-tetrahydrodipicolinate N2-acetyltransferase (rxn03030_c), EC 2.3.1.89
   H2O + Acetyl-CoA + tetrahydrodipicolinate <-> CoA + L-2-Acetamido-6-oxopimelate  (cytosol)
   Genes: 1590_._386_._peg_._1932